AGORA2 Salmonella enterica subsp enterica serovar Paratyphi A str GZ9A00052: Reactions with no subsystem
Organism: Salmonella enterica subsp enterica serovar Paratyphi A str GZ9A00052
31 reactions and 16 genes.

- ADP [cytosol] + 4 H+ [periplasm] + phosphate [cytosol] => ATP [cytosol] + H2O [cytosol] + 3 H+ [cytosol]. ATP synthase (four protons for one ATP), periplasmatic, no gene assigned.
- 2 H+ [cytosol] + 0.5 O2 [cytosol] + Ubiquinol-8 [cytosol] => H2O [cytosol] + 2 H+ [periplasm] + Ubiquinone-8 [cytosol]. cytochrome oxidase bd (ubiquinol-8: 2 protons), periplasmatic, no gene assigned.
- Formate [cytosol] + 3 H+ [cytosol] + Ubiquinone-8 [cytosol] => CO2 [cytosol] + 2 H+ [periplasm] + Ubiquinol-8 [cytosol]. formate dehydrogenase (quinone-8: 2 protons), periplasmatic, no gene assigned.
- Reduced ferredoxin + NADP+ => Oxidized ferredoxin + H+ + NADPH in the cytosol. frdo (EC 1.18.1.2), encoded by GZSPA_RS24730.
- Hydrogen [cytosol] + 2 H+ [cytosol] + Ubiquinone-8 [cytosol] => 2 H+ [periplasm] + Ubiquinol-8 [cytosol]. hydrogenase (ubiquinone-8: 2 protons), periplasmatic, no gene assigned.
- H+ + NADH + Ubiquinone-8 => NAD+ + Ubiquinol-8 in the cytosol. NADH dehydrogenase (ubiquinone-8 ) (EC 1.6.5.3), encoded by GZSPA_RS14095.
- 4.5 H+ [cytosol] + NADH [cytosol] + Ubiquinone-8 [cytosol] => 3.5 H+ [periplasm] + NAD+ [cytosol] + Ubiquinol-8 [cytosol]. NADH dehydrogenase (ubiquinone-8 & 3.5 protons), periplasmatic, no gene assigned.
- 2 H+ [cytosol] + Nitrate [cytosol] + Ubiquinol-8 [cytosol] => H2O [cytosol] + 2 H+ [periplasm] + Nitrite [cytosol] + Ubiquinone-8 [cytosol]. Nitrate reductase (Ubiquinol-8), periplasmatic, no gene assigned.
- 5 H+ + 3 NADH + Nitrite => 2 H2O + 3 NAD+ + Ammonium in the cytosol. nitrite Reductase (NADH) (EC 1.7.1.15), encoded by 1072569.3.3478_49.peg.
- 5 H+ + 3 NADPH + Nitrite => 2 H2O + 3 NADP+ + Ammonium in the cytosol. Nitrite reductase (NADP) (EC 1.7.1.4), encoded by 1072569.3.3478_49.peg.
- 6 Ferricytochrome c + 2 H2O + Ammonium <=> 6 Ferrocytochrome C + 8 H+ + Nitrite in the cytosol. Cytochrome c nitrite reductase (EC 1.7.2.2), encoded by GZSPA_RS25450.
- Nitrate [periplasm] + Ubiquinol-8 [cytosol] => H2O [periplasm] + Nitrite [periplasm] + Ubiquinone-8 [cytosol]. Respiratory nitrate reductase, periplasmic (Ubiquinol), periplasmatic, no gene assigned.
- 2 H+ [periplasm] + 3 Menaquinol 8 [cytosol] + Nitrite [periplasm] => 2 H2O [periplasm] + 3 Menaquinone 8 [cytosol] + Ammonium [periplasm]. Ammonia-forming cytochrome c nitrite reductase, periplasmic (Menaquinol), periplasmatic, no gene assigned.
- Hydrogen [cytosol] + 2 H+ [cytosol] + Menaquinone 8 [cytosol] => 2 H+ [periplasm] + Menaquinol 8 [cytosol]. Hydrogenase (menaquinone8: 2 protons), periplasmatic, no gene assigned.
- 4 H+ [cytosol] + Menaquinol 8 [cytosol] + 0.5 O2 [cytosol] => H2O [cytosol] + 4 H+ [periplasm] + Menaquinone 8 [cytosol]. Cytochrome oxidase, proton pump (Menaquinol), periplasmatic, no gene assigned.
- H+ + Menaquinone 8 + NADH => Menaquinol 8 + NAD+ in the cytosol. NADH dehydrogenase (menaquinone-8 & 0 protons) (EC 1.6.5.3), encoded by GZSPA_RS14095.
- 2 H+ [cytosol] + Menaquinol 8 [cytosol] + 0.5 O2 [cytosol] => H2O [cytosol] + 2 H+ [periplasm] + Menaquinone 8 [cytosol]. cytochrome oxidase bd (menaquinol-8: 2 protons), periplasmatic, no gene assigned.
- 0.0030965 10-Formyltetrahydrofolate + 0.0030965 2-Demethylmenaquinone 8 + 0.0030965 5-Methyltetrahydrofolate + 0.0030965 acyl carrier protein + 0.025011 Peptidoglycan polymer (n subunits) + 0.0030965 Adenosylcobalamin + 0.42793 L-alanine + 0.0030965 S-Adenosyl-L-methionine + 0.2467 L-arginine + 0.20083 L-asparagine + 0.20083 L-aspartate + 40.1102 ATP + 0.0030965 calcium(2+) + 0.0030965 Chloride + 0.010648 cardiolipin (tetraoctadecanoyl, n-C18:0) + 0.010648 cardiolipin (14-methyl-hexadecanoyl, anteiso-C17) + 0.010648 cardiolipin (15-methyl-hexadecanoyl, iso-C17) + 0.0030965 CoA + 0.0030965 Co2+ + 0.025011 core oligosaccharide lipid A + 0.084104 CTP + 0.0030965 Cu2+ + 0.076147 L-cysteine + 0.015315 dATP + 0.016725 dCTP + 0.016725 dGTP + DNA replication + 0.02504 dTDP-L-rhamnose + 0.015315 dTTP + 0.0030965 FAD + 0.0030965 Fe2+ + 0.0030965 Fe3+ + 0.21909 L-glutamine + 0.21909 L-glutamate + 0.50987 Glycine + 0.0030965 Reduced glutathione + 0.13541 GTP + 35.5403 H2O + 0.079264 L-histidine + 0.2418 L-isoleucine + 0.0030965 potassium + 0.02504 KDO(2)-lipid IV(A) with laurate + 0.37539 L-leucine + 0.28544 L-lysine + 0.1278 L-methionine + 0.0030965 magnesium + 0.0030965 Mn2+ + 0.0030965 Menaquinone 8 + 0.0030965 NAD+ + 0.0030965 NADP+ + 0.010648 phosphatidylethanolamine (dioctadecanoyl, n-C18:0) + 0.010648 Phosphatidylethanolamine (14-methyl-hexadecanoyl, anteiso-C17) + 0.010648 Phosphatidylethanolamine (15-methyl-hexadecanoyl, iso-C17) + 0.010648 Phosphatidylglycerol (dioctadecanoyl, n-C18:0) + 0.010648 Phosphatidylglycerol (14-methyl-hexadecanoyl, anteiso-C17) + 0.010648 Phosphatidylglycerol (15-methyl-hexadecanoyl, iso-C17) + 0.15452 L-phenylalanine + 0.0030965 Protoheme + 0.18435 L-proline + Protein biosynthesis + 0.0030965 Putrescine + 0.0030965 Pyridoxal 5-phosphate + 0.0030965 Ubiquinone-8 + 0.0030965 Riboflavin + RNA transcription + 0.17946 L-serine + 0.0030965 Siroheme + 0.0030965 sulfate + 0.0030965 Spermidine + 0.0030965 5,6,7,8-Tetrahydrofolate + 0.0030965 Thiamine diphosphate + 0.21107 L-threonine + 0.047202 L-tryptophan + 0.12068 L-tyrosine + 0.025011 Undecaprenyl diphosphate + 0.090832 UTP + 0.35223 L-valine + 0.0030965 Zinc => 0.025011 Peptidoglycan polymer (n-1 subunits) + 40 ADP + 0.0030965 apoprotein + Produced biomass + 0.0030965 Cobinamide + 0.0030965 5,6-Dimethylbenzimidazole + 40 H+ + 39.9969 phosphate + 0.4846 Diphosphate in the cytosol. bio1, no gene assigned.
- Dimethyl sulfoxide + Menaquinol 8 => Dimethyl sulfide + H2O + Menaquinone 8 in the cytosol. Dimethyl sulfoxide reductase (Menaquinol 8) (EC 1.8.5.3), encoded by GZSPA_RS14975 and (GZSPA_RS08285 or GZSPA_RS25600 or GZSPA_RS0105335) and (GZSPA_RS14970 or GZSPA_RS08280 or GZSPA_RS25595).
- Dimethyl sulfoxide [periplasm] + Menaquinol 8 [cytosol] => Dimethyl sulfide [periplasm] + H2O [periplasm] + Menaquinone 8 [cytosol]. Dimethyl sulfoxide reductase (Menaquinol), periplasmatic, no gene assigned.
- 2 H+ [cytosol] + Menaquinol 8 [cytosol] + Nitrate [cytosol] => H2O [cytosol] + 2 H+ [periplasm] + Menaquinone 8 [cytosol] + Nitrite [cytosol]. Nitrate reductase (Menaquinol-8), periplasmatic, no gene assigned.
- Menaquinol 8 [cytosol] + Nitrate [periplasm] => H2O [periplasm] + Menaquinone 8 [cytosol] + Nitrite [periplasm]. Respiratory nitrate reductase, periplasmic (Menaquinol), periplasmatic, no gene assigned.
- 2 H+ [periplasm] + Nitrite [periplasm] + 3 Ubiquinol-8 [cytosol] => 2 H2O [periplasm] + Ammonium [periplasm] + 3 Ubiquinone-8 [cytosol]. Ammonia-forming cytochrome c nitrite reductase, periplasmic (Ubiquinol), periplasmatic, no gene assigned.
- H+ + Menaquinol 8 + Trimethylamine N-oxide => H2O + Menaquinone 8 + trimethylamine in the cytosol. Trimethylamine N-oxide reductase (menaquinol 8) (EC 1.6.6.9), encoded by GZSPA_RS14975 and (GZSPA_RS14970 or GZSPA_RS25595 or GZSPA_RS08280) and (GZSPA_RS0105335 or GZSPA_RS25600 or GZSPA_RS08285).
- H+ [periplasm] + Menaquinol 8 [cytosol] + Trimethylamine N-oxide [periplasm] => H2O [periplasm] + Menaquinone 8 [cytosol] + trimethylamine [periplasm]. Trimethylamine N-oxide reductase menaquinol 8 (extracellular) irreversible, periplasmatic, no gene assigned.
- 2-Demethylmenaquinol 8 [cytosol] + H+ [periplasm] + Trimethylamine N-oxide [periplasm] <=> 2-Demethylmenaquinone 8 [cytosol] + H2O [periplasm] + trimethylamine [periplasm]. Trimethylamine N-oxide reductase demethylmenaquinol 8 (extracellular), periplasmatic, no gene assigned.
- 2-Demethylmenaquinone 8 + Hydrogen => 2-Demethylmenaquinol 8 in the cytosol. Hydrogenase (Demethylmenaquinone-8: 2 protons) (EC 1.12.99.6), encoded by (GZSPA_RS20420 or GZSPA_RS12635 or GZSPA_RS11630) and (GZSPA_RS12630 or GZSPA_RS20435).
- 2-Demethylmenaquinol 8 + Dimethyl sulfoxide => 2-Demethylmenaquinone 8 + Dimethyl sulfide + H2O in the cytosol. Dimethyl sulfoxide reductase (Demethylmenaquinol 8) (EC 1.8.5.3), encoded by (GZSPA_RS08280 or GZSPA_RS25595 or GZSPA_RS14970) and (GZSPA_RS08285 or GZSPA_RS25600 or GZSPA_RS0105335) and GZSPA_RS14975.
- 2-Demethylmenaquinone 8 + H+ + NADH => 2-Demethylmenaquinol 8 + NAD+ in the cytosol. NADH dehydrogenase (demethylmenaquinone-8 & 0 protons) (EC 1.6.5.3), encoded by GZSPA_RS14095.
- 2-Demethylmenaquinol 8 [cytosol] + Dimethyl sulfoxide [periplasm] => 2-Demethylmenaquinone 8 [cytosol] + Dimethyl sulfide [periplasm] + H2O [periplasm]. Dimethyl sulfoxide reductase (2-demethylmenaquinone), periplasmatic, no gene assigned.
- 2-Demethylmenaquinol 8 + H+ + Trimethylamine N-oxide => 2-Demethylmenaquinone 8 + H2O + trimethylamine in the cytosol. Trimethylamine N-oxide reductase (demethylmenaquinol 8) (EC 1.6.6.9), encoded by (GZSPA_RS0105335 or GZSPA_RS25600 or GZSPA_RS08285) and (GZSPA_RS08280 or GZSPA_RS25595 or GZSPA_RS14970) and GZSPA_RS14975.